One subsystem of all_models_refined (auz107/DS_Lab), a genome-scale metabolic model of Scheffersomyces stipitis: 19 reactions and 11 genes.

1. 2-Acetolactate pyruvate-lyase (carboxylating)
   Pyruvate_C3H4O3 + 2-(alpha-Hydroxyethyl)thiamine diphosphate_C14H23N4O8P2S → Thiamin diphosphate_C12H19N4O7P2S + 2-Acetolactate_C5H8O4
   Genes: PICST_44973 and PICST_80460

2. 2-Acetolactate methylmutase
   2-Acetolactate_C5H8O4 → 3-Hydroxy-3-methyl-2-oxobutanoic acid_C5H8O4
   Genes: PICST_78299

3. (R)-2,3-Dihydroxy-3-methylbutanoate:NADP+ oxidoreductase
   H+_H + NADPH_C21H30N7O17P3 + 3-Hydroxy-3-methyl-2-oxobutanoic acid_C5H8O4 → NADP+_C21H29N7O17P3 + (R)-2,3-Dihydroxy-3-methylbutanoate_C5H10O4
   Genes: PICST_78299

4. (R)-2,3-Dihydroxy-3-methylbutanoate hydro-lyase
   (R)-2,3-Dihydroxy-3-methylbutanoate_C5H10O4 → H2O_H2O + 3-Methyl-2-oxobutanoic acid_C5H8O3
   Genes: PICST_75802

5. 2,3-Dihydroxy-3-methylbutanoate hydro-lyase
   (R)-2,3-Dihydroxy-3-methylpentanoate_C6H12O4 ⇌ H2O_H2O + (S)-3-Methyl-2-oxopentanoic acid_C6H10O3
   Genes: PICST_75802

6. (S)-2-Aceto-2-hydroxybutanoate pyruvate-lyase (carboxylating)
   2-(alpha-Hydroxyethyl)thiamine diphosphate_C14H23N4O8P2S + 2-Oxobutanoate_C4H6O3 → Thiamin diphosphate_C12H19N4O7P2S + (S)-2-Aceto-2-hydroxybutanoate_C6H10O4
   Genes: PICST_44973 and PICST_80460

7. (R)-2,3-Dihydroxy-3-methylpentanoate:NADP+ oxidoreductase
   (S)-2-Aceto-2-hydroxybutanoate_C6H10O4 → (R)-3-Hydroxy-3-methyl-2-oxopentanoate_C6H10O4
   Genes: PICST_78299

8. (R)-2,3-Dihydroxy-3-methylpentanoate:NADP+ oxidoreductase
   H+_H + NADPH_C21H30N7O17P3 + (R)-3-Hydroxy-3-methyl-2-oxopentanoate_C6H10O4 → NADP+_C21H29N7O17P3 + (R)-2,3-Dihydroxy-3-methylpentanoate_C6H12O4
   Genes: PICST_78299

9. 2-Isopropylmalate hydro-lyase
   (2S)-2-Isopropylmalate_C7H12O5 ⇌ H2O_H2O + 2-Isopropylmaleate_C7H10O4
   Genes: PICST_68659

10. 3-Isopropylmalate hydro-lyase
   H2O_H2O + 2-Isopropylmaleate_C7H10O4 ⇌ (2R,3S)-3-Isopropylmalate_C7H12O5
   Genes: PICST_68659

11. 3-Isopropylmalate:NAD+ oxidoreductase
   NAD+_C21H28N7O14P2 + (2R,3S)-3-Isopropylmalate_C7H12O5 ⇌ NADH_C21H29N7O14P2 + H+_H + (2S)-2-Isopropyl-3-oxosuccinate_C7H10O5
   Genes: PICST_68561

12. (2S)-2-Isopropyl-3-oxosuccinate
   (2S)-2-Isopropyl-3-oxosuccinate_C7H10O5 → CO2_CO2 + 4-Methyl-2-oxopentanoate_C6H10O3

13. L-Leucine:2-oxoglutarate aminotransferase
   L-Glutamate_C5H9NO4 + 4-Methyl-2-oxopentanoate_C6H10O3 ⇌ 2-Oxoglutarate_C5H6O5 + L-Leucine_C6H13NO2
   Genes: PICST_34985 or PICST_84005

14. L-Valine:2-oxoglutarate aminotransferase
   3-Methyl-2-oxobutanoic acid_C5H8O3 + L-Glutamate_C5H9NO4 ⇌ 2-Oxoglutarate_C5H6O5 + L-Valine_C5H11NO2
   Genes: PICST_34985 or PICST_84005

15. L-Valine:pyruvate aminotransferase
   Pyruvate_C3H4O3 + L-Valine_C5H11NO2 ⇌ 3-Methyl-2-oxobutanoic acid_C5H8O3 + L-Alanine_C3H7NO2
   Genes: PICST_28702 or PICST_34099 or PICST_89470

16. D-citramalate synthase
   H2O_H2O + Pyruvate_C3H4O3 + Acetyl-CoA_C23H38N7O17P3S → CoA_C21H36N7O16P3S + (R)-2-Methylmalate_C5H8O5

17. (R)-2-Methylmalate hydro-lyase
   (R)-2-Methylmalate_C5H8O5 → H2O_H2O + 2-Methylmaleate_C5H6O4

18. 3-isopropylmalate/(R)-2-methylmalate dehydratase
   H2O_H2O + 2-Methylmaleate_C5H6O4 → D-erythro-3-Methylmalate_C5H8O5

19. (2R,3S)-3-methylmalate:NAD+ oxidoreductase
   NAD+_C21H28N7O14P2 + D-erythro-3-Methylmalate_C5H8O5 → NADH_C21H29N7O14P2 + H+_H + CO2_CO2 + 2-Oxobutanoate_C4H6O3
   Genes: PICST_68561

Genes: PICST_68561, PICST_78299, PICST_44973, PICST_80460, PICST_34985, PICST_84005, PICST_28702, PICST_34099, PICST_89470, PICST_68659, PICST_75802

Subsystem: Valine, leucine and isoleucine biosynthesis